Pentose and glucuronate interconversions in Ligilactobacillus aviarius subsp. aviarius DSM 20655
Subsystem of Lactobacillus aviarius subsp. aviarius DSM 20655 (Tjmoutinho/Lactobacillus), a genome-scale metabolic model of Ligilactobacillus aviarius subsp. aviarius DSM 20655. It holds 6 reactions and 6 genes.
The model file names no subsystems; reactions are grouped by the subsystem or pathway that their identifiers have in BiGG, VMH, KEGG or MetaCyc, so a group may be only a fragment of its pathway.

- L-Arabinose ⇌ L-Ribulose in the cytosol. L-Arabinose aldose-ketose-isomerase (EC 5.3.1.4), encoded by 1423821_._4_._peg_._86.
- Xylose ⇌ D-Lyxulose in the cytosol. D-xylose aldose-ketose-isomerase (EC 5.3.1.5), encoded by 1423821_._4_._peg_._732.
- UTP + Glucose-1-phosphate ⇌ PPi + UDP-glucose in the cytosol. UTP:alpha-D-glucose-1-phosphate uridylyltransferase (EC 2.7.7.9), encoded by 1423821_._4_._peg_._1262.
- H2O + Digalacturonate ⇌ 2 D-Galacturonate in the cytosol. rxn05122 (EC 3.2.1.67), encoded by 1423821_._4_._peg_._1120.
- L-ribulose-5-phosphate ⇌ L-Xylulose 5-phosphate in the cytosol. L-ribulose-5-phosphate 3-epimerase (EC 5.-.-.-, 5.1.3.1, 5.1.3.22), encoded by 1423821_._4_._peg_._827.
- L-Xylulose 1-phosphate ⇌ Glycerone-phosphate + Glycolaldehyde in the cytosol. L-xylulose 1-phosphate glycolaldehyde-lyase (glycerone-phosphate-forming) (EC 4.1.2.19), encoded by 1423821_._4_._peg_._495.